SRR9221928.asm1 (Gibbons-Lab/2021_microbiome_course_data): Transport, extracellular
Organism: an organism or community that the file does not name
47 reactions and 29 genes.
The model file names no subsystems; reactions are grouped by the subsystem or pathway that their identifiers have in BiGG, VMH, KEGG or MetaCyc, so a group may be only a fragment of its pathway.

1. L arabinitol transport via passive diffusion
   L Arabinitol [extracellular space] <-> L Arabinitol [cytosol]

2. Acetaldehyde reversible transport
   Acetaldehyde [extracellular space] <-> Acetaldehyde [cytosol]
   Genes: none (spontaneous)

3. Transport of N-Acetyl-L-Glutamate, Diffusion
   N-Acetyl-L-glutamate [cytosol] <-> N-Acetyl-L-glutamate [extracellular space]

4. L alanine reversible transport via proton symport
   L-Alanine [extracellular space] + H+ [extracellular space] -> L-Alanine [cytosol] + H+ [cytosol]
   Genes: k141_257_124

5. Alanine-Sodium symporter
   L-Alanine [extracellular space] + Sodium [extracellular space] -> L-Alanine [cytosol] + Sodium [cytosol]
   Genes: k141_174_16 or k141_257_124 or k141_257_129 or k141_268_78

6. L arganine reversible transport via proton symport
   L-Arginine [extracellular space] + H+ [extracellular space] -> L-Arginine [cytosol] + H+ [cytosol]
   Genes: k141_268_78

7. ARGtiDF
   L-Arginine [extracellular space] <-> L-Arginine [cytosol]
   Genes: k141_268_78

8. L-asparagine transport in via sodium symport
   L-Asparagine [extracellular space] + Sodium [extracellular space] -> L-Asparagine [cytosol] + Sodium [cytosol]
   Genes: k141_257_129

9. Benzoate transport (diffusion)
   Benzoate [extracellular space] <-> Benzoate [cytosol]
   Genes: none (spontaneous)

10. CAATPS
   ATP [cytosol] + 2 Calcium [cytosol] + H2O [cytosol] -> ADP [cytosol] + 2 Calcium [extracellular space] + H+ [extracellular space] + Phosphate [cytosol]
   Genes: k141_293_206

11. CO2 transporter via diffusion
   CO2 [extracellular space] <-> CO2 [cytosol]
   Genes: k141_178_20 (can also be spontaneous)

12. Cytidine transport in via sodium symport
   Cytidine [extracellular space] + Sodium [extracellular space] -> Cytidine [cytosol] + Sodium [cytosol]
   Genes: k141_178_30

13. Deoxyadenosine transport in via proton symport
   Deoxyadenosine [extracellular space] + H+ [extracellular space] -> Deoxyadenosine [cytosol] + H+ [cytosol]
   Genes: k141_178_30

14. Deoxycytidine transport in via proton symport
   Deoxycytidine [extracellular space] + H+ [extracellular space] -> Deoxycytidine [cytosol] + H+ [cytosol]
   Genes: k141_178_30

15. Deoxyribose transport via ABC system
   ATP [cytosol] + Deoxyribose [extracellular space] + H2O [cytosol] -> ADP [cytosol] + Deoxyribose [cytosol] + H+ [cytosol] + Phosphate [cytosol]
   Genes: k141_349_178

16. Deoxyuridine transport in via proton symport
   Deoxyuridine [extracellular space] + H+ [extracellular space] -> Deoxyuridine [cytosol] + H+ [cytosol]
   Genes: k141_178_30

17. Iron  II  transport
   Fe2+ [extracellular space] -> Fe2+ [cytosol]
   Genes: k141_136_27 or k141_174_47 or k141_268_30 or k141_303_215 or k141_89_91

18. Fructose transport via PEP:Pyr PTS (f6p generating)
   D-Fructose [extracellular space] + Phosphoenolpyruvate [cytosol] -> D-Fructose 6-phosphate [cytosol] + Pyruvate [cytosol]
   Genes: k141_352_1

19. D-glucose transport in via proton symport
   D-Glucose [extracellular space] + H+ [extracellular space] -> D-Glucose [cytosol] + H+ [cytosol]
   Genes: k141_89_114

20. Glyceraldehyde facilitated diffusion
   D-Glyceraldehyde [extracellular space] <-> D-Glyceraldehyde [cytosol]
   Genes: k141_178_20

21. Glycerol transport via channel
   Glycerol [cytosol] <-> Glycerol [extracellular space]
   Genes: k141_178_20

22. Glycine reversible transport via proton symport
   Glycine [extracellular space] + H+ [extracellular space] -> Glycine [cytosol] + H+ [cytosol]
   Genes: k141_257_124

23. Glycine transport via sodium symport
   Glycine [extracellular space] + Sodium [extracellular space] -> Glycine [cytosol] + Sodium [cytosol]
   Genes: k141_174_16 or k141_257_129

24. Guanine transport
   Guanine [extracellular space] <-> Guanine [cytosol]
   Genes: k141_174_58

25. H2O transport via diffusion
   H2O [extracellular space] <-> H2O [cytosol]
   Genes: k141_178_20 (can also be spontaneous)

26. Potassium reversible transport  via proton symport
   H+ [extracellular space] + Potassium [extracellular space] -> H+ [cytosol] + Potassium [cytosol]
   Genes: k141_102_58

27. Lactose transport via proton symport
   H+ [extracellular space] + Lactose [extracellular space] -> H+ [cytosol] + Lactose [cytosol]

28. LYStiDF
   L-Lysine [extracellular space] <-> L-Lysine [cytosol]
   Genes: k141_268_78

29. D mannose transport in via proton symport
   H+ [extracellular space] + D-Mannose [extracellular space] -> H+ [cytosol] + D-Mannose [cytosol]
   Genes: k141_102_54

30. Nicotinic acid transport
   Nicotinate [extracellular space] <-> Nicotinate [cytosol]

31. Sodium transport (uniport)
   Sodium [extracellular space] -> Sodium [cytosol]
   Genes: k141_368_37

32. Sodium proton antiporter  HNA is 11
   H+ [extracellular space] + Sodium [cytosol] -> H+ [cytosol] + Sodium [extracellular space]
   Genes: k141_118_13 or k141_122_25 or k141_151_69 or k141_151_70 or k141_169_8 or k141_268_234 or k141_368_37

33. Nicotinamide acid uptake
   Nicotinamide [extracellular space] <-> Nicotinamide [cytosol]

34. NO transport (diffusion)
   Nitric oxide [extracellular space] <-> Nitric oxide [cytosol]

35. Octadecenoate  n C181  transport in via uniport
   Octadecenoate (n-C18:1) [extracellular space] <-> Octadecenoate (n-C18:1) [cytosol]

36. Ornithine transport via diffusion
   Ornithine [extracellular space] <-> Ornithine [cytosol]
   Genes: k141_268_78

37. Heme transport
   Protoheme [extracellular space] <-> Protoheme [cytosol]

38. Phosphate reversible transport via symport
   H+ [extracellular space] + Phosphate [extracellular space] -> H+ [cytosol] + Phosphate [cytosol]
   Genes: k141_174_24

39. L proline reversible transport via proton symport
   H+ [extracellular space] + L-Proline [extracellular space] -> H+ [cytosol] + L-Proline [cytosol]
   Genes: k141_303_116

40. Spermidine transport in via proton antiport
   H+ [extracellular space] + Spermidine [cytosol] -> H+ [cytosol] + Spermidine [extracellular space]

41. Succinate transport via proton symport
   H+ [extracellular space] + Succinate [extracellular space] -> H+ [cytosol] + Succinate [cytosol]
   Genes: k141_349_104

42. Thymidine transport in via sodium symport
   Sodium [extracellular space] + Thymidine [extracellular space] -> Sodium [cytosol] + Thymidine [cytosol]
   Genes: k141_178_30

43. Thymine reversible transport via facilated diffusion
   Thymine [extracellular space] <-> Thymine [cytosol]
   Genes: k141_174_58

44. Uracil transport via facilated diffusion
   Uracil [extracellular space] <-> Uracil [cytosol]
   Genes: k141_174_58

45. Urea transport via facilitate diffusion
   Urea [extracellular space] <-> Urea [cytosol]
   Genes: k141_178_20

46. Uridine transport in via proton symport
   H+ [extracellular space] + Uridine [extracellular space] -> H+ [cytosol] + Uridine [cytosol]
   Genes: k141_178_30

47. D xylose reversible transport
   D-Xylose [extracellular space] <-> D-Xylose [cytosol]
   Genes: k141_89_68

Genes: k141_257_124, k141_174_16, k141_257_129, k141_268_78, k141_293_206, k141_178_20, k141_178_30, k141_349_178, k141_136_27, k141_174_47, k141_268_30, k141_303_215, k141_89_91, k141_352_1, k141_89_114, k141_174_58, k141_102_58, k141_102_54, k141_368_37, k141_118_13, k141_122_25, k141_151_69, k141_151_70, k141_169_8, k141_268_234, k141_174_24, k141_303_116, k141_349_104, k141_89_68